# Degradation of aromatic compounds - Chryseobacterium gallinarum
KEGG pathway cgn01220
Organism: Chryseobacterium gallinarum (Prokaryotes > Bacteria > Bacteroidota > Chryseobacterium)
Derived from the reference map by orthology, which does not show that the pathway is active here.
Class: Pathway map

Reactions:
5-Carboxymethyl-2-hydroxymuconate <=> 5-Carboxy-2-oxohept-3-enedioate (R04379, EC 5.3.3.10). Catalysed by 5-carboxymethyl-2-hydroxymuconate isomerase: OK18_04710.
epsilon-Caprolactone => 6-Hydroxyhexanoic acid. epsilon-Caprolactone + H2O <=> 6-Hydroxyhexanoic acid (R03751, EC 3.1.1.17). Catalysed by gluconolactonase: OK18_14350.
